L-isoleucine biosynthesis II in an organism or community that the file does not name
Subsystem of ccme_p (ZOROLOLO/Chroococcidiopsis_GEM), a genome-scale metabolic model of an organism or community that the file does not name. It holds 19 reactions and 11 genes.

1. L-Leucine:2-oxoglutarate aminotransferase, EC 2.6.1.42
   2-Oxoglutarate + L-Leucine ⇌ L-Glutamate + 4MOP  (cytosol)
   Genes: NZ_CP083761_1_1308
   KEGG R01090; MetaNetX MNXR96229

2. L-Valine:2-oxoglutarate aminotransferase, EC 2.6.1.42
   2-Oxoglutarate + L-Valine ⇌ L-Glutamate + 3-Methyl-2-oxobutanoate  (cytosol)
   Genes: NZ_CP083761_1_1308
   KEGG R01214; MetaNetX MNXR96230

3. L-Isoleucine:2-oxoglutarate aminotransferase, EC 2.6.1.42
   2-Oxoglutarate + L-Isoleucine ⇌ L-Glutamate + 3MOP  (cytosol)
   Genes: NZ_CP083761_1_1308
   KEGG R02199; MetaNetX MNXR96228

4. 2,3-Dihydroxy-3-methylbutanoate hydro-lyase, EC 4.2.1.9
   2,3-Dihydroxy-isovalerate → H2O + 3-Methyl-2-oxobutanoate  (cytosol)
   Genes: NZ_CP083761_1_3715
   KEGG R01209; MetaNetX MNXR106867

5. (R)-2,3-Dihydroxy-3-methylbutanoate hydro-lyase, EC 4.2.1.9
   (2R)-2,3-dihydroxy-3-methylbutanoate → H2O + 3-Methyl-2-oxobutanoate  (cytosol)
   Genes: NZ_CP083761_1_3715

6. pyruvate:pyruvate acetaldehydetransferase (decarboxylating), EC 2.2.1.6
   H+ + 2 Pyruvate → CO2 + ALCTT  (cytosol)
   Genes: (NZ_CP083761_1_3151 or NZ_CP083761_1_846) and NZ_CP083761_1_5533
   KEGG R00006; MetaNetX MNXR106335

7. 2-Acetolactate pyruvate-lyase (carboxylating), EC 2.2.1.6
   ALCTT + TPP ⇌ Pyruvate + 2-Hydroxyethyl-ThPP  (cytosol)
   Genes: (NZ_CP083761_1_3151 or NZ_CP083761_1_846) and NZ_CP083761_1_5533
   KEGG R03050; MetaNetX MNXR107912

8. pyruvate:thiamin diphosphate acetaldehydetransferase (decarboxylating), EC 2.2.1.6
   H+ + Pyruvate + TPP → CO2 + 2-Hydroxyethyl-ThPP  (cytosol)
   Genes: (NZ_CP083761_1_3151 or NZ_CP083761_1_846) and (NZ_CP083761_1_5533 or NZ_CP083761_1_940) and NZ_CP083761_1_814
   KEGG R00014; MetaNetX MNXR102428

9. (S)-2-Aceto-2-hydroxybutanoate pyruvate-lyase (carboxylating), EC 2.2.1.6
   2-Hydroxyethyl-ThPP + 2-Oxobutyrate ⇌ TPP + 2-Aceto-2-hydroxybutanoate  (cytosol)
   Genes: (NZ_CP083761_1_3151 or NZ_CP083761_1_846) and NZ_CP083761_1_5533

10. (S)-2-Acetolactate pyruvate-lyase (carboxylating), EC 2.2.1.6
   TPP + (2S)-2-hydroxy-2-methyl-3-oxobutanoate ⇌ Pyruvate + 2-Hydroxyethyl-ThPP  (cytosol)
   Genes: (NZ_CP083761_1_3151 or NZ_CP083761_1_846) and NZ_CP083761_1_5533

11. rxn05109, EC 2.3.3.21
   H2O + Pyruvate + Acetyl-CoA → H+ + CoA + D-Citramalate  (cytosol)
   Genes: NZ_CP083761_1_5107
   KEGG R07399; MetaNetX MNXR111048

12. (R)-2-Methylmalate hydro-lyase, EC 4.2.1.35
   D-Citramalate ⇌ H2O + Citraconate  (cytosol)
   Genes: NZ_CP083761_1_2810
   KEGG R03896; MetaNetX MNXR108509

13. rxn02751
   H2O + Citraconate ⇌ D-erythro-3-Methylmalate  (cytosol)
   Genes: NZ_CP083761_1_2810
   KEGG R03898; MetaNetX MNXR96730

14. (2R,3S)-3-methylmalate:NAD+ oxidoreductase, EC 1.1.1.85
   NAD + D-erythro-3-Methylmalate → CO2 + NADH + 2-Oxobutyrate  (cytosol)
   Genes: NZ_CP083761_1_450
   KEGG R00994; MetaNetX MNXR106779

15. pyruvate:2-oxobutanoate acetaldehydetransferase (decarboxylating), EC 2.2.1.6
   H+ + Pyruvate + 2-Oxobutyrate → CO2 + 2-Aceto-2-hydroxybutanoate  (cytosol)
   Genes: (NZ_CP083761_1_3151 or NZ_CP083761_1_846) and NZ_CP083761_1_5533

16. ketol-acid reductoisomerase (2-Acetolactate), EC 1.1.1.86
   H+ + NADPH + 2-Aceto-2-hydroxybutanoate ⇌ NADP + 2,3-Dihydroxy-3-methylvalerate  (cytosol)
   Genes: NZ_CP083761_1_2782

17. (R)-2,3-Dihydroxy-3-methylpentanoate hydro-lyase, EC 4.2.1.9
   2,3-Dihydroxy-3-methylvalerate → H2O + 3MOP  (cytosol)
   Genes: NZ_CP083761_1_3715

18. dihydroxy-acid dehydratase (2,3-dihydroxy-3-methylpentanoate), EC 4.2.1.9
   2,3-Dihydroxy-3-methylvalerate → H2O + (R)-2-Oxo-3-methylpentanoate  (cytosol)
   Genes: NZ_CP083761_1_3715

19. pyruvate:pyruvate acetaldehydetransferase (decarboxylating), EC 2.2.1.6
   H+ + 2 Pyruvate → CO2 + (2S)-2-hydroxy-2-methyl-3-oxobutanoate  (cytosol)
   Genes: (NZ_CP083761_1_3151 or NZ_CP083761_1_846) and NZ_CP083761_1_5533